AGORA2 Bacillus cereus AH1272: Fatty acid oxidation
Organism: Bacillus cereus AH1272
32 reactions and 38 genes.

1. acetyl-CoA C-acyltransferase (butanoyl-CoA) (r), EC 2.3.1.16
   Acetyl-CoA + Butanoyl-CoA <=> 3-Oxohexanoyl-CoA + CoA  (cytosol)
   Genes: BCERE0029_RS25140 or (BCERE0029_RS23640 or BCERE0029_RS16630 or BCERE0029_RS19110) or (BCERE0029_RS16630 or BCERE0029_RS23640 or WP_033656803.1 or WP_001206340.1 or WP_000552067.1 or WP_001077976.1 or BCERE0029_RS19110)

2. acetyl-CoA C-acyltransferase (hexanoyl-CoA) (r), EC 2.3.1.16
   Acetyl-CoA + Hexanoyl-CoA (n-C6:0CoA) <=> 3-Oxooctanoyl-CoA + CoA  (cytosol)
   Genes: BCERE0029_RS25140 or (BCERE0029_RS19110 or BCERE0029_RS23640 or BCERE0029_RS16630)

3. acetyl-CoA C-acyltransferase (octanoyl-CoA) (r), EC 2.3.1.16
   Acetyl-CoA + Octanoyl-CoA (n-C8:0CoA) <=> 3-Oxodecanoyl-CoA + CoA  (cytosol)
   Genes: BCERE0029_RS25140 or (BCERE0029_RS19110 or BCERE0029_RS16630 or BCERE0029_RS23640)

4. acetyl-CoA C-acyltransferase (decanoyl-CoA) (r), EC 2.3.1.16
   Acetyl-CoA + Decanoyl-CoA (n-C10:0CoA) <=> 3-Oxododecanoyl-CoA + CoA  (cytosol)
   Genes: BCERE0029_RS25140 or (BCERE0029_RS19110 or BCERE0029_RS16630 or BCERE0029_RS23640)

5. acetyl-CoA C-acyltransferase (dodecanoyl-CoA) (r), EC 2.3.1.16
   Acetyl-CoA + Dodecanoyl-CoA (n-C12:0CoA) <=> 3-Oxotetradecanoyl-CoA + CoA  (cytosol)
   Genes: BCERE0029_RS25140 or (BCERE0029_RS19110 or BCERE0029_RS23640 or BCERE0029_RS16630)

6. acetyl-CoA C-acyltransferase (tetradecanoyl-CoA) (r), EC 2.3.1.16
   Acetyl-CoA + Tetradecanoyl-CoA (n-C14:0CoA) <=> 3-oxopalmitoyl-CoA(4-) + CoA  (cytosol)
   Genes: BCERE0029_RS25140 or (BCERE0029_RS19110 or BCERE0029_RS23640 or BCERE0029_RS16630)

7. O-Acylcarnitine acylhydrolase
   H2O + O-Acylcarnitine <=> R total + L-Carnitine + H+  (cytosol)
   Genes: BCERE0029_RS15920 or WP_033656779.1

8. Acetyl Coenzyme A Carboxylase, EC 6.4.1.2
   Acetyl-CoA + ATP + Bicarbonate => ADP + H+ + Malonyl-CoA + phosphate  (cytosol)
   Genes: WP_000486728.1 or (BCERE0029_RS02550 or BCERE0029_RS29250 or BCERE0029_RS02035)

9. Malonyl Coenzyme A-Acp Transacylase, EC 2.3.1.85
   acyl carrier protein + Malonyl-CoA <=> CoA + Malonyl-[acyl-carrier protein]  (cytosol)
   Genes: BCERE0029_RS18005 or WP_000516964.1

10. acetyl-[acyl-carrier-protein]: malonateS-[acyl-carrier-protein]transferase
   Malonate + Acetyl-ACP <=> Acetate + Malonyl-[acyl-carrier protein]  (cytosol)
   Genes: WP_000581411.1

11. Acylcoa Hydrolase, Cis, Cis-11, 14-Eicosadienoyl Coenzyme A
   cis,cis-11,14-eicosadienoyl-CoA + H2O => CoA + Cis,Cis-11,14-Eicosadienoic Acid + H+  (cytosol)
   Genes: BCERE0029_RS26340 or BCERE0029_RS29740 or WP_000053341.1 or WP_000053812.1 or BCERE0029_RS29775 or WP_000053343.1

12. (13Z,16Z)-Docosadi-13,16-enoyl-CoA hydrolase
   (13Z,16Z)-Docosadi-13,16-enoyl-CoA + H2O <=> CoA + 13,16-Docosadienoic acid + 2 H+  (cytosol)
   Genes: WP_000053343.1 or WP_000053812.1 or WP_000053341.1 or BCERE0029_RS29775 or BCERE0029_RS26340 or BCERE0029_RS29740

13. fatty-acyl-ACP hydrolase, EC 3.1.2.21
   H2O + Octanoyl-ACP (n-C8:0ACP) => acyl carrier protein + H+ + octanoate (n-C8:0)  (cytosol)
   Genes: BCERE0029_RS26340 or BCERE0029_RS29740 or WP_000053341.1 or WP_000053812.1 or BCERE0029_RS29775 or WP_000053343.1

14. Acetyl Coenzyme A Acp Transacylase, EC 2.3.1.38
   acyl carrier protein + Acetyl-CoA <=> Acetyl-ACP + CoA  (cytosol)
   Genes: (BCERE0029_RS08545 or BCERE0029_RS09090 or BCERE0029_RS05705) and BCERE0029_RS05700

15. fatty-acyl-ACP hydrolase
   Decanoyl-ACP (n-C10:0ACP) + H2O <=> acyl carrier protein + caprate + H+  (cytosol)
   Genes: BCERE0029_RS26340 or BCERE0029_RS29740 or WP_000053343.1 or WP_000053341.1 or WP_000053812.1 or BCERE0029_RS29775

16. fatty-acid-CoA thioesterase (hexadecanoate), EC 3.1.2.2, 3.1.2.22
   H2O + Palmitoyl-CoA (n-C16:0CoA) => CoA + H+ + Hexadecanoate (n-C16:0)  (cytosol)
   Genes: WP_000393358.1

17. fatty-acid-CoA thioesterase (octadecanoate), EC 3.1.2.2
   H2O + Stearoyl-CoA (n-C18:0CoA) => CoA + H+ + octadecanoate (n-C18:0)  (cytosol)
   Genes: WP_000393358.1

18. fatty-acid-CoA thioesterase (octadecenoate)
   H2O + Octadecenoyl-CoA (n-C18:1CoA) => CoA + H+ + octadecenoate (n-C18:1)  (cytosol)
   Genes: WP_000393358.1

19. (3S)-3-Hydroxyacyl-CoA:NAD+ oxidoreductase
   (S)-3-Hydroxyacyl-CoA + NAD+ <=> 3-Oxoacyl-CoA + H+ + NADH  (cytosol)
   Genes: BCERE0029_RS23645 or WP_000486367.1 or BCERE0029_RS14790

20. (3R)-3-Hydroxyacyl-CoA:NADP+ oxidoreductase
   NADP+ + (R)-3-Hydroxyacyl-CoA <=> 3-Oxoacyl-CoA + H+ + NADPH  (cytosol)
   Genes: WP_000250406.1 or BCERE0029_RS06385

21. (S)-3-Hydroxybutanoyl-CoA:NADP+ oxidoreductase
   3-Hydroxybutanoyl-CoA + NADP+ <=> Acetoacetyl-CoA + 2 H+ + NADPH  (cytosol)
   Genes: BCERE0029_RS14790 or BCERE0029_RS25135 or WP_000027436.1 or WP_002078025.1

22. Palmitoyl Coenzyme A Hydrolase, EC 3.1.2.2
   H2O + alpha-Linolenoyl-CoA => CoA + H+ + alpha-linolenate  (cytosol)
   Genes: WP_000393358.1

23. Palmitoyl Coenzyme A Hydrolase, EC 3.1.2.2
   H2O + timnodonyl coenzyme A => CoA + H+ + timnodonic acid C20:5, n-3  (cytosol)
   Genes: WP_000393358.1

24. Palmitoyl Coenzyme A Hydrolase, EC 3.1.2.2
   clupanodonyl CoA + H2O => clupanodonic acid + CoA + H+  (cytosol)
   Genes: BCERE0029_RS29740 or BCERE0029_RS26340 or WP_000053343.1 or WP_000053812.1 or BCERE0029_RS29775 or WP_000053341.1

25. Palmitoyl Coenzyme A Hydrolase, EC 3.1.2.2
   cervonyl coenzyme A + H2O => CoA + cervonic acid, C22:6 n-3 + H+  (cytosol)
   Genes: WP_000393358.1

26. Palmitoyl Coenzyme A Hydrolase, EC 3.1.2.2
   11Z,14Z,17Z-Eicosatrienoyl Coenzyme A + H2O => 11,14,17-Eicosatrienoic acid + CoA + H+  (cytosol)
   Genes: BCERE0029_RS26340 or BCERE0029_RS29740 or WP_000053812.1 or BCERE0029_RS29775 or WP_000053341.1 or WP_000053343.1

27. Palmitoyl Coenzyme A Hydrolase, EC 3.1.2.2
   H2O + linoleic coenzyme A => CoA + H+ + linoleate  (cytosol)
   Genes: WP_000393358.1

28. Palmitoyl Coenzyme A Hydrolase, EC 3.1.2.2
   H2O + gamma-linolenoyl-CoA(4-) => CoA + H+ + gamma-linolenate  (cytosol)
   Genes: WP_000393358.1

29. Palmitoyl Coenzyme A Hydrolase, EC 3.1.2.2
   dihomo-gamma-linolenyl coenzyme A + H2O => CoA + dihomo-gamma-linolenic acid (n-6) + H+  (cytosol)
   Genes: WP_000393358.1

30. Palmitoyl Coenzyme A Hydrolase, EC 3.1.2.2
   arachidonoyl-CoA(4-) + H2O => arachidonate + CoA + H+  (cytosol)
   Genes: WP_000393358.1

31. Palmitoyl Coenzyme A Hydrolase, EC 3.1.2.2
   adrenyl coenzyme A + H2O => adrenic acid + CoA + H+  (cytosol)
   Genes: WP_000053341.1 or WP_000053812.1 or BCERE0029_RS29775 or WP_000053343.1 or BCERE0029_RS26340 or BCERE0029_RS29740

32. Palmitoyl-CoA:retinol O-acyltransferase
   O2 + Palmitoyl-CoA (n-C16:0CoA) + All-trans-Retinol => Retinyl Palmitate + CoA + H2O  (cytosol)
   Genes: BCERE0029_RS25325 or WP_000067219.1

Genes: WP_000581411.1, BCERE0029_RS25140, BCERE0029_RS23640, BCERE0029_RS16630, BCERE0029_RS19110, WP_033656803.1, WP_001206340.1, WP_000552067.1, WP_001077976.1, BCERE0029_RS15920, WP_033656779.1, WP_000486728.1, BCERE0029_RS02550, BCERE0029_RS29250, BCERE0029_RS02035, BCERE0029_RS08545, BCERE0029_RS09090, BCERE0029_RS05705, BCERE0029_RS05700, BCERE0029_RS26340, BCERE0029_RS29740, WP_000053341.1, WP_000053812.1, BCERE0029_RS29775, WP_000053343.1, WP_000393358.1, BCERE0029_RS23645, WP_000486367.1, BCERE0029_RS14790, WP_000250406.1, BCERE0029_RS06385, BCERE0029_RS25135, WP_000027436.1, WP_002078025.1, BCERE0029_RS18005, WP_000516964.1, BCERE0029_RS25325, WP_000067219.1